AGORA2 Escherichia coli PA33: Exchange/demand reaction
Organism: Escherichia coli PA33
570 reactions and 105 genes.

- ATP + H2O -> ADP + H+ + phosphate in the cytosol. Demand for ATP, Cytosolic, no gene assigned.
- -> DNA replication in the cytosol. DNA replication, encoded by unknown genes and ECPA33_RS03540 and ECPA33_RS23810 and ECPA33_RS06820 and ECPA33_RS10885 and ECPA33_RS07035 and ECPA33_RS02410 and unknown genes and ECPA33_RS22210 and ECPA33_RS03550 and ECPA33_RS03005 and ECPA33_RS18045 and unknown gene and ECPA33_RS21465 and unknown gene and (ECPA33_RS28730 or ECPA33_RS24865 or ECPA33_RS01780) and unknown gene and ECPA33_RS03535 and ECPA33_RS16225 and ECPA33_RS06965 and ECPA33_RS09835.
- -> Protein biosynthesis in the cytosol. Protein biosynthesis, encoded by ECPA33_RS02170 and ECPA33_RS05755 and ECPA33_RS04385 and ECPA33_RS05670 and ECPA33_RS24565 and ECPA33_RS09375 and ECPA33_RS05665 and ECPA33_RS23885 and ECPA33_RS05690 and unknown gene and ECPA33_RS21455 and ECPA33_RS0125045 and ECPA33_RS06245 and ECPA33_RS05725 and ECPA33_RS0128030 and ECPA33_RS00820 and ECPA33_RS01070 and ECPA33_RS04380 and ECPA33_RS13870 and ECPA33_RS02175 and ECPA33_RS05780 and ECPA33_RS06060 and ECPA33_RS05705 and ECPA33_RS03530 and ECPA33_RS04040 and ECPA33_RS05795 and ECPA33_RS05685 and ECPA33_RS09880 and ECPA33_RS05675 and ECPA33_RS14250 and ECPA33_RS05760 and (ECPA33_RS23155 or ECPA33_RS05770) and ECPA33_RS05680 and ECPA33_RS08965 and ECPA33_RS19995 and ECPA33_RS05730 and ECPA33_RS05740 and ECPA33_RS06825 and ECPA33_RS08950 and ECPA33_RS06350 and ECPA33_RS05750 and ECPA33_RS05630 and ECPA33_RS21925 and unknown gene and ECPA33_RS13860 and ECPA33_RS13865 and ECPA33_RS08635 and ECPA33_RS05785 and ECPA33_RS06250 and ECPA33_RS05455 and ECPA33_RS05710 and ECPA33_RS13120 and ECPA33_RS05695 and (ECPA33_RS18680 or ECPA33_RS23150 or ECPA33_RS02405) and (ECPA33_RS07675 or ECPA33_RS01425) and ECPA33_RS13070 and ECPA33_RS18095 and ECPA33_RS23790 and ECPA33_RS05775 and ECPA33_RS13875 and ECPA33_RS01080 and ECPA33_RS05735 and ECPA33_RS05625 and ECPA33_RS02165 and ECPA33_RS05720 and ECPA33_RS13880 and ECPA33_RS19820 and ECPA33_RS11595 and unknown gene and ECPA33_RS04045 and ECPA33_RS05715 and unknown gene and ECPA33_RS05745 and ECPA33_RS06055 and ECPA33_RS05700 and ECPA33_RS05825 and ECPA33_RS01075.
- -> RNA transcription in the cytosol. RNA transcription, encoded by ECPA33_RS06330 and unknown gene and ECPA33_RS10425 and unknown gene and ECPA33_RS08960 and ECPA33_RS03525 and ECPA33_RS06870 and ECPA33_RS05790 and ECPA33_RS06815 and ECPA33_RS02155 and unknown gene and ECPA33_RS02160 and ECPA33_RS09110.
Boundary reactions, cytosol, leaves the system: 4-Hydroxy-benzyl alcohol; 5-deoxyribose; 5-Methylthio-D-ribose; S-Adenosyl-4-methylthio-2-oxobutanoate; glycolaldehyde; Hydroquinone; Sodium; Biotin; 5-Deoxyadenosine; glycine betaine; KDO(2)-lipid IV(A) with laurate; [ThiS protein].
Boundary reactions, cytosol, both ways: 4,5-dihydroxy-2,3-pentanedione; Produced biomass; Peptidoglycan polymer (n-1 subunits); 5,6-Dimethylbenzimidazole; Sulfur; Thiocarboxy-[ThiS protein].
Boundary reactions, extracellular space, both ways: 1,5-Diaminopentane; 1-hydroxy S-ibuprofen; 1-hydroxy S-ibuprofen-glucuronide; 1-OH-midazolam-glucuronide; 1-OH-midazolam; 2-Dehydro-3-deoxy-D-gluconate; 2-Demethylmenaquinone 8; 2-hydroxy-atorvastatin-acid / ortho-hydroxy-atorvastatin acid; 2-hydroxy-atorvastatin-acyl-glucuronide; 2-hydroxy-atorvastatin-lactone / ortho-hydroxy-atorvastatin lactone; 2-hydroxy-atorvastatin-lactone-glucuronide; 2-hydroxy-S-ibuprofen; 2-hydroxy S-ibuprofen-glucuronide; 2-Oxobutanoate; 2-Hydroxycarbamazepine; 2-Hydroxy Carbamazepine Glucuronide; 2-Hydroxymetronidazole; 2-Hydroxymetronidazole Glucuronide; L-dopa; 3-hydroxy S-ibuprofen; 3-hydroxy S-ibuprofen-glucuronide; 3-methoxy-acetaminophen; 3-Hydroxycarbamazepine; 3-Hydroxy Carbamazepine Glucuronide; 3-Hydroxydesloratadine; 3-Hydroxydesloratadine Glucuronide; 3-Hydroxy N-Desethylamiodarone (3-Hydroxy_MDEA) (M8); 3-Hydroxy N-Desethylamiodarone Glucuronide (3-Hydroxy_MDEA_Glc) (M15); 3-Hydroxymorphinan; 3-Hydroxymorphinan O-Glucuronide; 4-Aminobutanoate; 4-Aminobenzoate; 4-Dehydroxytempol; 4-Dehydroxytempol 1-O-Glucuronide; 4-OH-midazolam-glucuronide; 4-Hydroxydiclofenac; 4-Hydroxydiclofenac Glucuronide; 4-Hydroxybenzyl Ketoprofen; 4-Hydroxybenzyl Ketoprofen Glucuronide; 4-Hydroxy Levamisole (M1); 4-Hydroxy Levamisole Glucuronide; 4-Hydroxymethamphetamine; 4-Hydroxymethamphetamine Glucuronide; 4-Hydroxypropanolol; 4-Hydroxypropranolol Glucuronide; 4-Hydroxytriazolam; 4-Hydroxy Triazolam Glucuronide; 4-Hydroxyvoriconazole; 4-Hydroxyvoriconazole Glucuronide; 4-OH-midazolam; 5-Aminosalicylic Acid (Mesalamine); 5-Fluorouracil; 5-Methyltetrahydrofolate; 5-Hydroxy-Sulfapyridine; 5-Hydroxy-Sulfapyridine-O-Glucuronide; 5-hydroxy-fluvastatin; 5-hydroxy-fluvastatin-glucuronide; 6-beta-OH-gliclazide; 6-beta-OH-gliclazide-glucuronide; 6-hydroxy-fluvastatin; 6-hydroxy-fluvastatin-glucuronide; 7-Aminoclonazepam; 7-beta-OH-gliclazide; 7-beta-OH-gliclazide-glucuronide; 7-Dehydrochenodeoxycholate; 3alpha,12alpha-Dihydroxy-7-oxo-5beta-cholanate; 7-hydroxy-Efavirenz; 7-hydroxy-Efavirenz Glucuronide; 8,14-Dihydroxyefavirenz; 8,14-Dihydroxyefavirenz Glucuronide; 8-hydroxy-Efavirenz; 8-hydroxy-Efavirenz Glucuronide; chenodeoxycholate; L-cysteate(1-); N-Hydroxylated Phenacetin; N-Hydroxylated Phenacetin Glucuronide; R-6-Hydroxywarfarin; R-6-Hydroxywarfarin Glucuronate; R-7-Hydroxywarfarin; R-7-Hydroxy Warfarin Glucuronate; R-8-Hydroxywarfarin; R-8-Hydroxywarfarin Glucuronate; S-4-Hydroxywarfarin; S-4-Hydroxywarfarin Glucuronate; S-6-Hydroxywarfarin; S-6-Hydroxywarfarin Glucuronate; Acetate; N-Acetyl-5-Aminosalicylic Acid; Acetyl 4-Aminobenzoylglycine; Acetyl 4-Aminobenzoylglycine Glucuronide; Acetaldehyde; N-acetyl-D-glucosamine; N-Acetylisoniazid; acetaminophen/ paracetamol; Acetaminophen Glucuronide; Acetaminophen glucuronide; Adenosine; Adenosylcobalamin; 2-Oxoglutarate; D-alanine; L-alanine; L-alanyl-L-aspartate; L-alanyl-L-glutamine; L-alanyl-L-glutamate; L-alanylglycine; L-alanyl-L-histidine; L-alanyl-L-leucine; L-alanyl-L-threonine; Allantoin; 4-Hydroxyalprazolam; 4-Hydroxyalprazolam Glucuronide; Alpha-Hydroxyalprazolam; Alpha-Hydroxyalprazolam Glucuronide; Desmethylalfentanil (AM14); Desmethylalfentanil Glucuronide (AM14 Glucuronide); AM1c (cyclosporine); AM1c-glucuronide (cyclosporine); N-(4-Hydroxyphenyl)Propanamide (AM5); N-(4-Hydroxyphenyl)Propanamide Glucuronide (AM5 Glucuronide); Desmethylnoralfentanil (AM6); Desmethylnoralfentanil Glucuronide (AM6 Glucuronide); Amiodarone; Carboxylamiodarone (M12); Carboxylamiodarone Glucuronide (M19); Amiodarone Glucuronide (M16); 4-Aminobenzoylglycine; 4-Aminobenzoylglycine Glucuronide; Oxidation Product Of M3 M6; Amantadine M6 Glucuronide; 7-Amino Nitrozepam; L-arabinose; Arbutin; L-arginine; L-asparagine; arsenite; arsenate; L-aspartate; atorvastatin-acid; atorvastatin-acyl-glucuronide / G2; atorvastatin-ether-glucuronide -G1; atorvastatin-lactone; atorvastatin-lactone-ether-glucuronide / G3; (Bis-(P-Hydroxyphenyl)-Pyridyl-2-Methane; Bis-(P-Hydroxy-Phenyl)-Pyridyl-2-Methane Glucuronide; BILR 355; BILR M10; BILR M12; BILR M14; BILR M15; BILR M16.
Boundary reactions, extracellular space, both ways: BILR M7; Bosentan; Bosentan Glucuronide; Biotin; butanesulfonate; benzoate; Benzoic Acid Glucuronide; Benzamide; calcium(2+); S-carboxy ibuprofen; S-carboxy ibuprofen glucuronide; Cob(I)alamin; Cob(II)alamin; Carbamazepine; Carbamazepine Glucuronide; Cadmium; CD6168; CD6168 Glucuronide; L-cysteinylglycine; Chloramphenicol; Chloramphenicol 3-Glucuronide; Choline; Cholate; Citrate; Chloride; Celecoxib; Carboxycelecoxib; Carboxycelecoxib Glucuronide; Celecoxib Glucuronide; Clopidogrel Carboxylic Acid; Clopidogrel Acyl-Beta-D-Glucuronide; Carbon dioxide; Co2+; L-Carnitine; cerivastatin-M1; cerivastatin-M23; cytosine; crotonobetaine; Cu2+; cerivastatin-M1-glucuronide; cerivastatin-M23-glucuronide; Cyanate; Cytidine; Clonazepam; Deaminated Amiodarone (M5); Deaminated Amiodarone Glucuronide (M14); 2-deoxyadenosine; Diclofenac; Diclofenac Acyl Glucuronide; Deoxycytidine; Di-N-Desethylamiodarone (DDEA); Di-N-Desethylamiodarone Glucuronide Conjugate (DDEA_Glc); Desmethylastemizole; Desmethylastemozole Glucuronide; Gemcitabine; 2,2-Difluorodeoxyuridine; Deoxyguanosine; 2,3-dihydroxicinnamic acid; 3-(2,3-Dihydroxyphenyl)propanoate; Digoxin; Digoxin 16-Glucuronide; Deoxyinosine; Deleobuvir; Deleobuvir Glucuronide; Dimethylamine; Dimethyl sulfide; Dimethyl sulfoxide; 5-O-Desmethyl Donepezil; 6-O-Desmethyldonepezil; Donepezil Metabolite M11; Donepezil Metabolite M12; Donepezil Metabolite M13; Donepezil Metabolite M14; Donepezil Metabolite M9; Etravarine Dihydroxylated (M4, M5, M6); Etravarine Dihydroxylated Glucuronide; Dihydroxyvoriconazole; Dihydroxyvoriconazole Glucuronide; Dopamine; 2-deoxy-D-ribose; Deoxyuridine; Dextrorphan; Dextrorphan O-Glucuronide; Efavirenz; Efavirenz Glucuronide; Eltrombopag; Eltrombopag Glucuronide (M2); Eltrombopag M3 (Glucuronide Conjugate); Eltrombopag M4 (Glucuronide Conjugate); Estradiol c; 17beta-estradiol 3-glucosiduronic acid; Estriol c; 16-Glucuronide-estriol; Estrone cytosol; estrone 3-glucosiduronic acid; Ethanolamine; ethanesulfonate; Ethanol; Ezetimibe; Ezetimibe Glucuronide; formaldehyde; 5-Fluorocytosine; Fe2+; Fe3+; Ferrichrome; Folate; Formate; D-Fructose; D-Fructuronate; L-Fucose 1-phosphate; Fumarate; fluvastatin; fluvstatin-glucuronide; des-isopropyl-dihydro-fluvastatin-tetranor; des-isopropyl-dihydro-fluvastatin-tetranor-glucuronide; D-Glucose 6-phosphate; D-Galactose; D-Galactarate; D-Galactonate; galactitol; D-Galacturonate; D-Glucosamine; gamma-butyrobetaine; glucuronide-conjugate of 3-methoxy-acetaminophen; D-glucose; D-gluconate; D-glucarate(2-); D-glucuronate; L-glutamine; Galantamine; Galantamine Glucuronide; L-glutamate; Glycine; Glycyl-L-asparagine; Glycyl-L-aspartate; glycine betaine; Glycerol; Glycerol 3-phosphate; Gly-Cys; Glycyl-L-glutamine; Glycyl-L-glutamate; Glycylleucine; Glycyl-L-methionine; Glycylphenylalanine; Glycylproline; Glycyl-L-tyrosine; Gemfibrozil; Gemfibrozil 1-O-Beta-Glucuronide; Gemfibrozil M1 (4-Ring Hydroxylated Metabolite); Gemfibrozil M2 (Benzyl Alcohol Metabolite).
Boundary reactions, extracellular space, both ways: Gemfibrozil M3 (Benzoic Acid Metabolite); M3 Glucuronide; M2 Glucuronide; M1 Glucuronide; Guanosine; glucuronide-thiomethyl-acetaminophen conjugate; proton; Hydrogen; Water; Hexadecanoate (n-C16:0); hexanesulfonate; Hg2+; L-histidine; Hesperetin; Hesperetin 3,7-Diglucuronide; Hesperetin 3-O-Glucuronide (Aglycone Of Hesperidin); Hesperetin 3-O-Sulfate; Hesperetin 3-O-Glucuronide 7-Sulfate; Hesperetin 7-O-Glucuronide (Aglycone Of Hesperidin); Hesperetin 7-O-Sulfate; Hesperetin 7-O-Glucuronide 3-Sulfate; Hypoxanthine; ibuprofen-S; ibuprofen acyl glucuronide; L-Idonate; L-isoleucine; Indomethacin; Indomethacin Glucuronide; indole-3-acetate; Indole; Inosine; Indinavir; Indanyl Glucuronide M1; Isethionic acid; Isoniazid; Isosorbide 5-Mononitrate; Isosorbide 5-Mononitrate 2-Beta-D-Glucuronide; potassium; Ketoprofen (2-(3-Benzoylphenyl)Propionic Acid); Ketoprofen Glucuronide; D-lactate; L-lactate; Lactulose; Lactose; L-leucine; Losartan-E3174/ losartan-M6; Losartan; Losartan-N1-glucuronide; Losartan-M4 (glucuronide derivative); Losartan-N2-glucuronide / Losartan-M7; L-lysine; L-malate; Maltose; Maltohexaose; maltotriose; D-Mannose; D-Mannose 6-phosphate; mannotriose (beta-1,4); Midazolam; Midazolam Glucuronide; Midazolam-Glucuronide; Melibiose; methanol; D-Methionine; L-methionine; L-methionyl-L-alanine; L-methionine-R-sulfoxide; L-Methionine Sulfoxide; magnesium; Misonidazole; Misonidazole Glucuronide; Mn2+; D-Mannitol; 3-(n-Morpholino)Propanesulfonic Acid; Menaquinone 7; Menaquinone 8; Morphine; Morphine 3-Glucuronide; Morphine 6-Glucuronide; methanesulfonate; Metronidazole; Metronidazole Beta-D-Glucuronide; Sodium; Nicotinate; Nicotinamide; Nitrosochloramphenicol; Ammonium; NMN; Nitrite; Nitrate; Nisoldipine (M5); Nisoldipine (M5) Glucuronide; Norverapamil; Norverapamil Glucuronide; Nitrazepam, Benzalin, Neozepam; O2; octadecanoate (n-C18:0); O-Desmethylepigalantamine; O-Desmethylepigalantamine Glucuronide; O-Desmethylgalantamine; O-Desmethylgalantamine Glucuronide; Etravarine Monohydroxylated (M1, M2, M3); Etravarine Monohydroxylated Glucuronide (M7); P-Hydroxyphenobarbital; Phenobarbital O-Glucuronide; Ornithine; phenylacetate; Lead; p-Cresol; L-phenylalanine; Protoheme; p-hydroxyphenylpropionic acid; 3-(3-Hydroxyphenyl)Propionate Glucuronide; Phenacetin Glucuronide; hydrogenphosphate; Pimelate; (R)-Pantothenate; Propionate; Diphosphate; Phenylpropanoate; L-proline; Probenecid; Probenecid Acyl Beta-D-Glucuronide; Prontosil; Prontosil Glucuronide; Propranolol; Propranolol Glucuronide; Paroxetine Mi; Paroxetine Mii; Paroxetine Mii Glucuronide; Paroxetine Mi Glucuronide; Putrescine; pitavastatin; pitavastatin-glucuronide; pravastatin; pravastatin glucuronide; Pyridoxamine; Pyridoxal; Pyridoxine; Ubiquinone-8; R406; Lactam N-Glucuronide Of R406; R529; Glucuronide R529; R788 (Fostamatinib); Regorafenib; regorafenib-N-ß-glucuronide; Repaglinide; Repaglinide Acyl-Beta-D-Glucuronide; D-ribose.
Boundary reactions, extracellular space, both ways: Riboflavin; SKF 104557 (N-Despropyl Ropinirole); SKF 104557 Carbamyl Glucuronide; SKF 96990; SKF 96990 Glucuronide; Hydroxy Ropinirole; SKF 89124 Glucuronide; rosuvastatin; rosuvastatin-glucuronide; Salicin; Sb-611855 (Intermediate Of M3); Sb_Y (Intermediate Of M4); D-glucitol; SCH 488128; SCH 57871; SCH 57871 Glucuronide; selenate; selenite; D-serine; L-serine; Nw 1689 (N-Dealkylated Safinamide); Nw 1689 Acyl Glucuronide; Sulfathiazole; Sulfathiazole Glucuronide; Siroheme; simvastatin-acyl-glucuronide; 2-Sulfamoylacetylphenol; 2-Sulfamoylacetylphenol Glucuronide; simvastatin dihydroxy acid form; SN-38; SN38 glucuronide; sulfate; Spermidine; Sulfinpyrazone; Sulfinpyrazone Glucuronide; Sulfinpyrazone Sulfone; Sulfinpyrazone Sulfone Glucuronide; Sitagliptin; Sitagliptin M3 (Ether Glucuronide Conjugate Of A Hydroxylated Derivative); Sitagliptin M4 (N-Carbomyl Glucuronide Conjugate); Succinate; Sucrose; sulfoacetate; D-Tagaturonate; N-(2-Methyl-3-Chlorophenyl)-Anthranilic Acid; Taurine; Troglitazone; Troglitazone Glucuronide; 5,6,7,8-Tetrahydrofolate; Thiamin; L-threonine; thiomethyl-sulphoxide-conjugate-acetaminophen; Thymidine; Tolfenamic Acid; Tolfenamic Acid 1A; Tolfenamic Acid 1B; Tolfenamic Acid 1X; Tolfenamic Acid 2; Tolfenamic Acid 2A; Tolfenamic Acid 3; Tolfenamic Acid 4; N-(2-Hydroxymethyl-3-Chlorophenyl)-Anthranilic Acid; N-(2-Hydroxymethyl-3-Chloro-4-Hydroxyphenyl)-Anthranilic Acid; N-(2-Formyl-3-Chlorophenyl) Anthranilic Acid; N-(2-Methyl-3- Chloro-4-Hydroxyphenyl)-Anthranilic Acid; Tolfenamic Acid M4A; N-(2-Methyl-3-Chloro-5-Hydroxyphenyl)-Anthranilic Acid; Tolfenamic Acid M5A; Tolfenamic Acid M5B; N-(2-Carboxy-3-Chlorophenyl)-Anthranilic Acid; N-(2-Methyl-3-Chloro-4-Metoxyphenyl)-Anthranilic Acid; Telmisartan; Telmisartan Glucuronide; trimethylamine; thiomethyl-conjugate-acetaminophen; Trimethylamine N-oxide; Tolcapone; Tolcapone N-Acetyl Amino Metabolite; Tolcapone N-Acetyl Amino Glucuronide; Tolcapone Amine Derivative; Tolcapone Amine Glucuronide; Tolcapone 3-Beta-D-Glucuronide; Tempol 1-O-Glucuronide And 4-O-Glucoside; Tempol 4-O-Glucoside; Tempol 4-O-Glucuronide; Tempol Hydroxylamine; Trehalose; L-tryptophan; thiomethyl-sulphoxide-acetaminophen-glucuronide; thiosulfate(2-); tetradecanoate (n-C14:0); L-tyrosine; uracil; Uridine; L-valine; Xanthine; aldehydo-D-xylose; Zinc.